A KEGG organism pathway
Organism: Tardiphaga robiniae (Prokaryotes > Bacteria > Alphaproteobacteria > Tardiphaga) (part 7 of 9)
Projected from a reference pathway through KEGG orthologs, so not all of it need apply to this organism.

## Further reactions
Pyruvate <=> Acetyl-CoA. Pyruvate + CoA + NAD+ <=> Acetyl-CoA + CO2 + NADH + H+ (R00209, EC 1.2.1.104). Catalysed by pyruvate dehydrogenase E1 component subunit alpha: pdhA (HB776_02590), pdhA (HB776_06850); pyruvate dehydrogenase E1 component subunit beta: HB776_06855; dihydrolipoyl dehydrogenase: lpdA, HB776_23635; pyruvate dehydrogenase E2 component (dihydrolipoyllysine-residue acetyltransferase): HB776_06865.
Pyruvate <=> L-Cysteine. L-Cysteine + H2O <=> Hydrogen sulfide + Pyruvate + Ammonia (R00782, EC 4.4.1.13). Catalysed by cysteine-S-conjugate beta-lyase: metC.
L-Cystine <=> Thiocysteine. L-Cystine + H2O <=> Pyruvate + Ammonia + Thiocysteine (R02408, EC 4.4.1.13). Catalysed by cysteine-S-conjugate beta-lyase: metC.
L-Cysteate <=> 3-Sulfopyruvate. L-Cysteate + 2-Oxoglutarate <=> 3-Sulfopyruvate + L-Glutamate (R02433, EC 2.6.1.1). Catalysed by aspartate aminotransferase: HB776_30245.
Pyruvate <=> D-Alanine. D-Alanine + 2-Oxoglutarate <=> Pyruvate + D-Glutamate (R01148, EC 2.6.1.21). Catalysed by D-alanine transaminase: HB776_07975.
D-Alanine <=> D-Alanyl-D-alanine. ATP + 2 D-Alanine <=> ADP + Orthophosphate + D-Alanyl-D-alanine (R01150, EC 6.3.2.4). Catalysed by D-alanine-D-alanine ligase: HB776_02185, HB776_22295.
Pyruvate <=> D-Alanine. D-Amino acid + Pyruvate <=> 2-Oxo acid + D-Alanine (R01344, EC 2.6.1.21). Catalysed by D-alanine transaminase: HB776_07975.
Pyruvate <=> Mercaptopyruvate. Mercaptopyruvate + Thioredoxin <=> Hydrogen sulfide + Pyruvate + Thioredoxin disulfide (R03105, EC 2.8.1.2). Catalysed by thiosulfate/3-mercaptopyruvate sulfurtransferase: sseA (HB776_01835), HB776_09455, HB776_23600.
Pyruvate <=> Acetate. Pyruvate + Ubiquinone + H2O <=> Acetate + Ubiquinol + CO2 (R03145, EC 1.2.5.1). Catalysed by pyruvate dehydrogenase (quinone): HB776_19985.
3-Sulfinylpyruvate <=> 3-Sulfino-L-alanine. 3-Sulfino-L-alanine + 2-Oxoglutarate <=> 3-Sulfinylpyruvate + L-Glutamate (R02619, EC 2.6.1.1). Catalysed by aspartate aminotransferase: HB776_30245.
L-Cysteine + [Enzyme]-cysteine <=> [Enzyme]-S-sulfanylcysteine. [Enzyme]-cysteine + L-Cysteine <=> [Enzyme]-S-sulfanylcysteine + L-Alanine (R07460, EC 2.8.1.7). Catalysed by cysteine desulfurase: HB776_08800.
Mercaptopyruvate <=> L-Cysteine. L-Cysteine + 2-Oxoglutarate <=> Mercaptopyruvate + Glutamate (R00896, EC 2.6.1.1). Catalysed by aspartate aminotransferase: HB776_30245.
Oxaloacetate <=> L-Aspartate. L-Aspartate + H2O + Oxygen <=> Oxaloacetate + Ammonia + Hydrogen peroxide (R00357, EC 1.4.3.16). Catalysed by L-aspartate oxidase: HB776_01025, HB776_17430.
Glyoxylate <=> Glycolate. Glycolate + NAD+ <=> Glyoxylate + NADH + H+ (R00717, EC 1.1.1.26). Catalysed by glyoxylate reductase: HB776_23455.
2-Oxoglutarate <=> Succinyl-CoA. 2-Oxoglutarate + CoA + NAD+ <=> Succinyl-CoA + CO2 + NADH + H+ (R08549, EC 1.2.1.105). Catalysed by 2-oxoglutarate dehydrogenase E1 component: HB776_02600, HB776_23620; dihydrolipoyl dehydrogenase: lpdA, HB776_23635; 2-oxoglutarate dehydrogenase E2 component (dihydrolipoamide succinyltransferase): odhB.
D-Glutamate <=> D-Glutamine. D-Glutamine + H2O <=> D-Glutamate + Ammonia (R01579, EC 3.5.1.2). Catalysed by glutaminase: HB776_08655; phosphoribosylformylglycinamidine synthase subunit PurQ / glutaminase: purQ.
(3S)-Citramalyl-CoA <=> (S)-2-Methylmalate. Succinyl-CoA + (S)-2-Methylmalate <=> Succinate + (3S)-Citramalyl-CoA (R03154, EC 2.8.3.22). Catalysed by itaconate CoA-transferase: HB776_15070.
Long-chain acyl-[acyl-carrier protein] <=> 5'-Methylthioadenosine. Acyl-[acyl-carrier protein] + S-Adenosyl-L-methionine <=> Acyl-carrier protein + 5'-Methylthioadenosine + N-Acyl-L-homoserine lactone (R08940, EC 2.3.1.184). Catalysed by acyl homoserine lactone synthase: HB776_18155.
5'-Methylthioadenosine <=> 5'-S-Methyl-5'-thioinosine. 5'-Methylthioadenosine + H2O <=> 5'-S-Methyl-5'-thioinosine + Ammonia (R09660, EC 3.5.4.31). Catalysed by 5-methylthioadenosine/S-adenosylhomocysteine deaminase: HB776_17910, HB776_25830, HB776_26785.
Succinate semialdehyde <=> 2,4-Dihydroxyhept-2-enedioate. Succinate semialdehyde + Pyruvate <=> 2,4-Dihydroxyhept-2-enedioate (R01647, EC 4.1.2.52). Catalysed by 4-hydroxy-2-oxoheptanedioate aldolase: HB776_13405, HB776_13870.
2-Hydroxy-6-oxoocta-2,4,7-trienoate <=> 3-Vinylcatechol. 3-Vinylcatechol + Oxygen <=> 2-Hydroxy-6-oxoocta-2,4,7-trienoate (R05404, EC 1.13.11.2). Catalysed by catechol 2,3-dioxygenase: HB776_22600, HB776_30505.
2-Methylpropanoyl-CoA <=> 2-Methylprop-2-enoyl-CoA. 2-Methylpropanoyl-CoA + Acceptor <=> 2-Methylprop-2-enoyl-CoA + Reduced acceptor (R02661, EC 1.3.8.7). Catalysed by acyl-CoA dehydrogenase: HB776_00510, HB776_05365, HB776_12055, HB776_15065, HB776_18220, HB776_21520, HB776_28750.
2-Methylprop-2-enoyl-CoA <=> (S)-3-Hydroxyisobutyryl-CoA. 2-Methylprop-2-enoyl-CoA + H2O <=> (S)-3-Hydroxyisobutyryl-CoA (R04224, EC 4.2.1.17). Catalysed by enoyl-CoA hydratase: HB776_04080; 3-hydroxyacyl-CoA dehydrogenase / enoyl-CoA hydratase / 3-hydroxybutyryl-CoA epimerase: HB776_26505, HB776_27915.
(S)-3-Hydroxyisobutyrate <=> (S)-Methylmalonate semialdehyde. (S)-3-Hydroxyisobutyrate + NAD+ <=> (S)-Methylmalonate semialdehyde + NADH + H+ (R05066, EC 1.1.1.31). Catalysed by 3-hydroxyisobutyrate dehydrogenase: HB776_04915, mmsB (HB776_06070), HB776_22265.
(S)-Methylmalonate semialdehyde <=> Propanoyl-CoA. (S)-Methylmalonate semialdehyde + CoA + NAD+ <=> Propanoyl-CoA + CO2 + NADH + H+ (R00935, EC 1.2.1.27). Catalysed by malonate-semialdehyde dehydrogenase (acetylating) / methylmalonate-semialdehyde dehydrogenase: HB776_06055, HB776_25760.
(S)-Methylmalonate semialdehyde <=> Methylmalonate. (S)-Methylmalonate semialdehyde + NAD+ + H2O <=> Methylmalonate + NADH + H+ (R03869, EC 1.2.1.3). Catalysed by aldehyde dehydrogenase (NAD+): HB776_00915, HB776_03865.
(S)-Methylmalonate semialdehyde <=> L-3-Aminoisobutanoate. L-Alanine + (S)-Methylmalonate semialdehyde <=> Pyruvate + L-3-Aminoisobutanoate (R04187, EC 2.6.1.18). Catalysed by beta-alanine--pyruvate transaminase: HB776_09825.
(S)-Methylmalonate semialdehyde <=> L-3-Aminoisobutanoate. L-3-Aminoisobutanoate + 2-Oxoglutarate <=> (S)-Methylmalonate semialdehyde + L-Glutamate (R04188, EC 2.6.1.22). Catalysed by 4-aminobutyrate aminotransferase / (S)-3-amino-2-methylpropionate transaminase / 5-aminovalerate transaminase: gabT.
D-Phenylalanine <=> Phenylpyruvate. D-Phenylalanine + H2O + Quinone <=> Phenylpyruvate + Ammonia + Hydroquinone (R01374, EC 1.4.5.1). Catalysed by D-amino-acid dehydrogenase: HB776_09685, HB776_25860.
Phenylpyruvate <=> 2-Hydroxyphenylacetate. Phenylpyruvate + Oxygen <=> 2-Hydroxyphenylacetate + CO2 (R01372, EC 1.13.11.27). Catalysed by 4-hydroxyphenylpyruvate dioxygenase: hppD.
D-Phenylalanine <=> Phenylpyruvate. D-Phenylalanine + 2-Oxoglutarate <=> Phenylpyruvate + D-Glutamate (R01582, EC 2.6.1.21). Catalysed by D-alanine transaminase: HB776_07975.
2-Phenylacetamide <=> Phenylacetic acid. 2-Phenylacetamide + H2O <=> Phenylacetic acid + Ammonia (R02540, EC 3.5.1.4). Catalysed by amidase: HB776_01575, HB776_07445, HB776_07500, HB776_09770, HB776_17880, HB776_18095, HB776_18740, HB776_27860, HB776_28315.
Benzene-1,2,4-triol <=> 2-Maleylacetate. Benzene-1,2,4-triol + Oxygen <=> 2-Maleylacetate (R03891, EC 1.13.11.37). Catalysed by hydroxyquinol 1,2-dioxygenase: HB776_14820, HB776_16380, HB776_17545.
Benzene-1,2,4-triol <=> 3-Hydroxy-cis,cis-muconate. Benzene-1,2,4-triol + Oxygen <=> 3-Hydroxy-cis,cis-muconate (R04061, EC 1.13.11.37). Catalysed by hydroxyquinol 1,2-dioxygenase: HB776_14820, HB776_16380, HB776_17545.
3-Fumarylpyruvate <=> Fumarate + Pyruvate. 3-Fumarylpyruvate + H2O <=> Fumarate + Pyruvate (R01085, EC 3.7.1.20). Catalysed by fumarylpyruvate hydrolase: HB776_03430, HB776_07065, HB776_21445.
L-Phenylalanine <=> 2-Phenylacetamide. L-Phenylalanine + Oxygen <=> 2-Phenylacetamide + CO2 (R00698, EC 1.11.1.21). Catalysed by catalase-peroxidase: katG (HB776_23495).
L-Phenylalanine <=> L-Tyrosine. Tetrahydrobiopterin + L-Phenylalanine + Oxygen <=> Dihydrobiopterin + L-Tyrosine + H2O (R01795, EC 1.14.16.1). Catalysed by phenylalanine-4-hydroxylase: HB776_13175.
(S)-4-Hydroxymandelate <=> 4-Hydroxyphenylglyoxylate. (S)-4-Hydroxymandelate + Oxygen <=> 4-Hydroxyphenylglyoxylate + Hydrogen peroxide (R06633, EC 1.1.3.46). Catalysed by 4-hydroxymandelate oxidase: HB776_09700.
4-Hydroxyphenylacetate <=> 3,4-Dihydroxyphenylacetate. 4-Hydroxyphenylacetate + Oxygen + NADH + H+ <=> 3,4-Dihydroxyphenylacetate + NAD+ + H2O (R02698, EC 1.14.14.9). Catalysed by 4-hydroxyphenylacetate 3-monooxygenase: HB776_00730, HB776_12250, HB776_24575; 4-hydroxyphenylacetate 3-hydroxylase, reductase component: HB776_11435.
Mandelonitrile <=> Prunasin. Prunasin + H2O <=> Mandelonitrile + D-Glucose (R02558, EC 3.2.1.21). Catalysed by beta-glucosidase: HB776_12140.
Prunasin <=> Amygdalin. Prunasin + D-Glucose <=> Amygdalin + H2O (R02985, EC 3.2.1.21). Catalysed by beta-glucosidase: HB776_12140.
Quercetin <=> Isoquercitrin. Isoquercitrin + H2O <=> Quercetin + beta-D-Glucose (R13065, EC 3.2.1.21). Catalysed by beta-glucosidase: HB776_12140.
Ferulate <=> Feruloyl-CoA. Ferulate + CoA + ATP <=> Feruloyl-CoA + Products of ATP breakdown (R05744, EC 6.2.1.34). Catalysed by trans-feruloyl-CoA synthase: HB776_16030, HB776_16150, HB776_18395.
4-Coumaryl alcohol <=> p-Hydroxyphenyl lignin (R04007, EC 1.11.1.21). Catalysed by catalase-peroxidase: katG.
Coniferyl alcohol <=> Guaiacyl lignin (R02596, EC 1.11.1.21). Catalysed by catalase-peroxidase: katG.
Sinapyl alcohol <=> Syringyl lignin (R03919, EC 1.11.1.21). Catalysed by catalase-peroxidase: katG.
Itaconate <=> Itaconyl-CoA. ATP + Itaconate + CoA <=> ADP + Orthophosphate + Itaconyl-CoA (R02404, EC 6.2.1.5). Catalysed by succinyl-CoA synthetase alpha subunit: sucD; succinyl-CoA synthetase beta subunit: sucC.
Itaconate <=> Itaconyl-CoA. Succinyl-CoA + Itaconate <=> Succinate + Itaconyl-CoA (R02407, EC 2.8.3.-). Catalysed by itaconate CoA-transferase: HB776_15070.
GTP <=> GMP. GTP + H2O <=> GMP + Diphosphate (R00426, EC 3.6.1.9). Catalysed by nucleoside triphosphate diphosphatase: mazG.
GTP <=> Guanosine 3'-diphosphate 5'-triphosphate. ATP + GTP <=> AMP + Guanosine 3'-diphosphate 5'-triphosphate (R00429, EC 2.7.6.5). Catalysed by GTP diphosphokinase / guanosine-3',5'-bis(diphosphate) 3'-diphosphatase: HB776_11125.
Guanosine 3'-diphosphate 5'-triphosphate <=> Guanosine 3',5'-bis(diphosphate). Guanosine 3'-diphosphate 5'-triphosphate + H2O <=> Guanosine 3',5'-bis(diphosphate) + Orthophosphate (R03409, EC 3.6.1.11, 3.6.1.40). Catalysed by exopolyphosphatase / guanosine-5'-triphosphate,3'-diphosphate pyrophosphatase: ppx (HB776_10105).
Guanosine 3',5'-bis(diphosphate) <=> GDP. Guanosine 3',5'-bis(diphosphate) + H2O <=> GDP + Diphosphate (R00336, EC 3.1.7.2). Catalysed by GTP diphosphokinase / guanosine-3',5'-bis(diphosphate) 3'-diphosphatase: HB776_11125.
GTP <=> 3',5'-Cyclic GMP. GTP <=> 3',5'-Cyclic GMP + Diphosphate (R00434, EC 4.6.1.1). Catalysed by adenylate cyclase: HB776_01000, HB776_02935, HB776_08960, HB776_10155, HB776_11015, HB776_13225, HB776_15125, HB776_16205, HB776_22755, HB776_26775, HB776_30475.
Guanine <=> GMP. GMP + Diphosphate <=> Guanine + 5-Phospho-alpha-D-ribose 1-diphosphate (R01229, EC 2.4.2.22). Catalysed by xanthine phosphoribosyltransferase: gpt (HB776_13020).
Xanthine <=> Xanthosine 5'-phosphate. Xanthosine 5'-phosphate + Diphosphate <=> Xanthine + 5-Phospho-alpha-D-ribose 1-diphosphate (R02142, EC 2.4.2.22). Catalysed by xanthine phosphoribosyltransferase: gpt.
Xanthosine 5'-phosphate <=> Xanthosine. Xanthosine 5'-phosphate + H2O <=> Xanthosine + Orthophosphate (R02719, EC 3.1.3.5). Catalysed by 5'-nucleotidase: HB776_18935; 5'/3'-nucleotidase: surE.
dGTP <=> dGMP. dGTP + H2O <=> dGMP + Diphosphate (R01855, EC 3.6.1.-). Catalysed by XTP/dITP diphosphohydrolase: rdgB (HB776_24255).
dGTP <=> Deoxyguanosine. dGTP + H2O <=> Deoxyguanosine + Triphosphate (R01856, EC 3.1.5.1). Catalysed by dGTPase: HB776_06920.
Deoxyguanosine <=> dGMP. dGMP + H2O <=> Deoxyguanosine + Orthophosphate (R01968, EC 3.1.3.5, 3.1.3.89). Catalysed by 5'-nucleotidase: HB776_18935; 5'/3'-nucleotidase: surE; 5'-nucleotidase: HB776_19965.
Dihydrofolate <=> Folate. Dihydrofolate + NAD+ <=> Folate + NADH + H+ (R02235, EC 1.5.1.3). Catalysed by dihydrofolate reductase: HB776_02730.
Folate <=> Tetrahydrofolate. Tetrahydrofolate + 2 NAD+ <=> Folate + 2 NADH + 2 H+ (R00937, EC 1.5.1.3). Catalysed by dihydrofolate reductase: HB776_02730.
Tetrahydrofolate <=> 10-Formyltetrahydrofolate. 10-Formyltetrahydrofolate + H2O <=> Formate + Tetrahydrofolate (R00944, EC 3.5.1.10). Catalysed by formyltetrahydrofolate deformylase: purU (HB776_03295), purU (HB776_18125), purU (HB776_25480).
Folinic acid <=> 5,10-Methenyltetrahydrofolate. ATP + Folinic acid + H+ <=> ADP + Orthophosphate + 5,10-Methenyltetrahydrofolate (R02301, EC 6.3.3.2). Catalysed by 5-formyltetrahydrofolate cyclo-ligase: HB776_15640.
Tetrahydrofolate <=> 10-Formyltetrahydrofolate. L-Methionyl-tRNA + 10-Formyltetrahydrofolate <=> Tetrahydrofolate + N-Formylmethionyl-tRNA (R03940, EC 2.1.2.9). Catalysed by methionyl-tRNA formyltransferase: HB776_27280.
Tetrahydrofolate <=> 5,10-Methenyltetrahydrofolate. 5'-Phosphoribosylglycinamide + 5,10-Methenyltetrahydrofolate + H2O <=> 5'-Phosphoribosyl-N-formylglycinamide + Tetrahydrofolate (R04326, EC 2.1.2.2). Catalysed by phosphoribosylglycinamide formyltransferase 1: HB776_10130.
Folate <=> Tetrahydrofolate. Tetrahydrofolate + 2 NADP+ <=> Folate + 2 NADPH + 2 H+ (R00940, EC 1.5.1.3). Catalysed by dihydrofolate reductase: HB776_02730.
Dihydrofolate <=> Folate. Dihydrofolate + NADP+ <=> Folate + NADPH + H+ (R02236, EC 1.5.1.3). Catalysed by dihydrofolate reductase: HB776_02730.
L-Methionine <=> Methanethiol. O-Acetyl-L-homoserine + Methanethiol <=> L-Methionine + Acetate (R00651, EC 2.5.1.49). Catalysed by O-acetylhomoserine (thiol)-lyase: HB776_06245, HB776_14950.
Thiosulfate <=> Sulfite. Thiosulfate + Cyanide ion <=> Sulfite + Thiocyanate (R01931, EC 2.8.1.1). Catalysed by thiosulfate/3-mercaptopyruvate sulfurtransferase: sseA, HB776_09455, HB776_23600.
Sulfite <=> Sulfate. Sulfite + H2O + 2 Ferricytochrome c <=> Sulfate + 2 Ferrocytochrome c + 2 H+ (R00528, EC 1.8.2.1). Catalysed by sulfite dehydrogenase (cytochrome) subunit B: HB776_12565; sulfite dehydrogenase (cytochrome) subunit A: HB776_12570.
AMP <=> Adenine. AMP + H2O <=> Adenine + D-Ribose 5-phosphate (R00182, EC 3.2.2.4). Catalysed by AMP nucleosidase: HB776_27455.
Adenosine <=> Adenine. Adenosine + Orthophosphate <=> Adenine + alpha-D-Ribose 1-phosphate (R01561, EC 2.4.2.1). Catalysed by purine-nucleoside/S-methyl-5'-thioadenosine phosphorylase / adenosine deaminase: pgeF.
AMP <=> Adenine. AMP + Diphosphate <=> Adenine + 5-Phospho-alpha-D-ribose 1-diphosphate (R00190, EC 2.4.2.7). Catalysed by adenine phosphoribosyltransferase: HB776_28205.
ATP <=> AMP. ATP + H2O <=> AMP + Diphosphate (R00087, EC 3.6.1.9). Catalysed by nucleoside triphosphate diphosphatase: mazG.
ATP <=> 3',5'-Cyclic AMP. ATP <=> 3',5'-Cyclic AMP + Diphosphate (R00089, EC 4.6.1.1). Catalysed by adenylate cyclase: HB776_01000, HB776_02935, HB776_08960, HB776_10155, HB776_11015, HB776_13225, HB776_15125, HB776_16205, HB776_22755, HB776_26775, HB776_30475.
3',5'-Cyclic AMP <=> AMP. 3',5'-Cyclic AMP + H2O <=> AMP (R00191, EC 3.1.4.53). Catalysed by 3',5'-cyclic-AMP phosphodiesterase: HB776_12145.
dADP <=> dAMP. ATP + dAMP <=> ADP + dADP (R01547, EC 2.7.4.3). Catalysed by adenylate kinase: HB776_11760.
dAMP <=> Deoxyadenosine. dAMP + H2O <=> Deoxyadenosine + Orthophosphate (R02088, EC 3.1.3.5, 3.1.3.89). Catalysed by 5'-nucleotidase: HB776_18935; 5'/3'-nucleotidase: surE; 5'-nucleotidase: HB776_19965.
Methanesulfonic acid <=> Sulfite. Methanesulfonic acid + Reduced FMN + Oxygen <=> FMN + Sulfite + H2O + Formaldehyde (R10206, EC 1.14.14.34, 1.14.14.5). Catalysed by FMN reductase: HB776_17560; alkanesulfonate monooxygenase: HB776_00360, HB776_00405, ssuD (HB776_00455), HB776_07435, ssuD (HB776_22775).
Methanethiol <=> Dimethyl sulfide. S-Adenosyl-L-methionine + Methanethiol <=> S-Adenosyl-L-homocysteine + Dimethyl sulfide (R11546, EC 2.1.1.334). Catalysed by methanethiol S-methyltransferase: HB776_10490.
Cob(II)yrinate a,c diamide <=> Cob(I)yrinate a,c diamide. 2 Cob(II)yrinate a,c diamide + Reduced FMN <=> 2 Cob(I)yrinate a,c diamide + FMN + 2 H+ (R05218, EC 1.16.8.-). Catalysed by cob(II)yrinic acid a,c-diamide reductase: HB776_12245.
Cob(I)yrinate a,c diamide <=> Adenosyl cobyrinate a,c diamide. Cob(I)yrinate a,c diamide + ATP <=> Adenosyl cobyrinate a,c diamide + Triphosphate (R05220, EC 2.5.1.17). Catalysed by cob(I)alamin adenosyltransferase: HB776_20735; cob(I)alamin adenosyltransferase: cobO.
1-(5'-Phosphoribosyl)-5-amino-4-imidazolecarboxamide <=> 5-Amino-4-imidazolecarboxyamide. 1-(5'-Phosphoribosyl)-5-amino-4-imidazolecarboxamide + Diphosphate <=> 5-Amino-4-imidazolecarboxyamide + 5-Phospho-alpha-D-ribose 1-diphosphate (R04378, EC 2.4.2.7). Catalysed by adenine phosphoribosyltransferase: HB776_28205.
Dimethylallyl diphosphate <=> tRNA containing 6-isopentenyladenosine. Dimethylallyl diphosphate + tRNA adenine <=> Diphosphate + tRNA containing 6-isopentenyladenosine (R01122, EC 2.5.1.75). Catalysed by tRNA dimethylallyltransferase: miaA (HB776_02760).
D-Fructose 1-phosphate <=> Glycerone phosphate. D-Fructose 1-phosphate <=> Glycerone phosphate + D-Glyceraldehyde (R02568, EC 4.1.2.13). Catalysed by fructose-bisphosphate aldolase, class I: HB776_15685; fructose-bisphosphate aldolase, class II: HB776_15680, HB776_18605.
D-Mannose <=> D-Mannose 6-phosphate. Protein N(pi)-phospho-L-histidine + D-Mannose <=> Protein histidine + D-Mannose 6-phosphate (R02630, EC 2.7.1.191). Catalysed by mannose PTS system EIIA component: HB776_27100.
alpha-D-Glucose <=> beta-D-Glucose (R01602, EC 5.1.3.3). Catalysed by aldose 1-epimerase: HB776_17810.
CTP <=> CMP. CTP + H2O <=> CMP + Diphosphate (R00515, EC 3.6.1.9, 3.6.1.-). Catalysed by nucleoside triphosphate diphosphatase: mazG; nucleoside triphosphate pyrophosphatase: HB776_18255, HB776_24110.
CMP <=> Cytidine. CMP + H2O <=> Cytidine + Orthophosphate (R00511, EC 3.1.3.5). Catalysed by 5'-nucleotidase: HB776_18935; 5'/3'-nucleotidase: surE.
Uracil <=> Cytosine. Cytosine + H2O <=> Uracil + Ammonia (R00974, EC 3.5.4.1). Catalysed by cytosine/creatinine deaminase: HB776_15305, HB776_27855.
CDP <=> CMP. ATP + CMP <=> ADP + CDP (R00512, EC 2.7.4.25). Catalysed by CMP/dCMP kinase: HB776_24695.
dCTP <=> dUTP. dCTP + H2O <=> dUTP + Ammonia (R02325, EC 3.5.4.13). Catalysed by dCTP deaminase: HB776_26255.
dUDP <=> dUMP. ATP + dUMP <=> ADP + dUDP (R02098, EC 2.7.4.9). Catalysed by dTMP kinase: HB776_07605.
L-Lysine <=> (3S)-3,6-Diaminohexanoate (R00461, EC 5.4.3.2). Catalysed by lysine 2,3-aminomutase: HB776_08565.
D-Lysine <=> 6-Amino-2-oxohexanoate. D-Lysine + 2-Oxo acid <=> 6-Amino-2-oxohexanoate + D-Amino acid (R02851, EC 2.6.1.21). Catalysed by D-alanine transaminase: HB776_07975.
L-Serine <=> Dehydroalanine. L-Serine <=> Dehydroalanine + H2O (R00590, EC 4.3.1.17). Catalysed by L-serine dehydratase: HB776_25470.
L-Serine <=> 5,10-Methylenetetrahydromethanopterin. L-Serine + 5,6,7,8-Tetrahydromethanopterin <=> 5,10-Methylenetetrahydromethanopterin + Glycine + H2O (R09099, EC 2.1.2.1). Catalysed by glycine hydroxymethyltransferase: HB776_10910, HB776_25475.
N-Acetyl-D-glucosamine <=> N-Acetyl-alpha-D-glucosamine 1-phosphate. N-Acetyl-D-glucosamine + ATP <=> N-Acetyl-alpha-D-glucosamine 1-phosphate + ADP (R08968, EC 2.7.1.162, 2.7.1.-). Catalysed by N-acetylmuramate 1-kinase: tsaE.
Chitobiose <=> N-Acetyl-D-glucosamine. Chitobiose + H2O <=> 2 N-Acetyl-D-glucosamine (R00022, EC 3.2.1.52). Catalysed by beta-N-acetylhexosaminidase: nagZ (HB776_06935).
Uroporphyrinogen I <=> Coproporphyrinogen I. Uroporphyrinogen I <=> Coproporphyrinogen I + 4 CO2 (R04972, EC 4.1.1.37). Catalysed by uroporphyrinogen decarboxylase: HB776_19175.
Heme <=> Heme O. Heme + H2O + trans,trans-Farnesyl diphosphate <=> Heme O + Diphosphate (R07411, EC 2.5.1.141). Catalysed by heme o synthase: HB776_26600.
Heme O <=> Heme A. Heme O + H2O + 2 Acceptor <=> Heme A + 2 Reduced acceptor (R07412, EC 1.17.99.9). Catalysed by heme a synthase: HB776_06235.
Heme <=> Biliverdin. Heme + 6 Reduced ferredoxin + 3 Oxygen + 6 H+ <=> Biliverdin + Fe2+ + CO + 6 Oxidized ferredoxin + 3 H2O (R11579, EC 1.14.15.20). Catalysed by heme oxygenase (biliverdin-producing, ferredoxin): HB776_19165.
Hydroxyproline <=> L-1-Pyrroline-3-hydroxy-5-carboxylate. Hydroxyproline + NAD+ <=> L-1-Pyrroline-3-hydroxy-5-carboxylate + NADH + H+ (R03291, EC 1.5.1.2). Catalysed by pyrroline-5-carboxylate reductase: HB776_29985.
Hydroxyproline <=> L-1-Pyrroline-3-hydroxy-5-carboxylate. Hydroxyproline + NADP+ <=> L-1-Pyrroline-3-hydroxy-5-carboxylate + NADPH + H+ (R03293, EC 1.5.1.2). Catalysed by pyrroline-5-carboxylate reductase: HB776_29985.
alpha-D-Ribose 1-phosphate <=> D-Ribose 5-phosphate (R01057, EC 5.4.2.2). Catalysed by phosphoglucomutase: HB776_19265; phosphomannomutase / phosphoglucomutase: HB776_27200.
UMP <=> UTP. UTP + H2O <=> UMP + Diphosphate (R00662, EC 3.6.1.9, 3.6.1.-). Catalysed by nucleoside triphosphate diphosphatase: mazG; nucleoside triphosphate pyrophosphatase: HB776_18255, HB776_24110.
UMP <=> Uridine. UMP + H2O <=> Uridine + Orthophosphate (R00963, EC 3.1.3.5). Catalysed by 5'-nucleotidase: HB776_18935; 5'/3'-nucleotidase: surE.
UMP <=> Uracil. UMP + Diphosphate <=> Uracil + 5-Phospho-alpha-D-ribose 1-diphosphate (R00966, EC 2.4.2.9). Catalysed by uracil phosphoribosyltransferase: upp (HB776_09055).
Thiamin diphosphate <=> Thiamin triphosphate. Thiamin diphosphate + ADP <=> Thiamin triphosphate + AMP (R11319, EC 2.7.4.3). Catalysed by adenylate kinase: HB776_11760.
Inositol 1-phosphate <=> myo-Inositol. Inositol 1-phosphate + H2O <=> myo-Inositol + Orthophosphate (R01185, EC 3.1.3.25). Catalysed by myo-inositol-1(or 4)-monophosphatase: HB776_15700, HB776_29715.
Triacylated phosphatidyl-myo-inositol monomannoside <=> Triacylated phosphatidyl-myo-inositol dimannoside. GDP-D-mannose + Triacylated phosphatidyl-myo-inositol monomannoside <=> GDP + Triacylated phosphatidyl-myo-inositol dimannoside (R12041, EC 2.4.1.346). Catalysed by phosphatidyl-myo-inositol dimannoside synthase: HB776_00525.
Phosphatidyl-myo-inositol monomannoside <=> Phosphatidyl-myo-inositol dimannoside. GDP-D-mannose + Phosphatidyl-myo-inositol monomannoside <=> GDP + Phosphatidyl-myo-inositol dimannoside (R12040, EC 2.4.1.346). Catalysed by phosphatidyl-myo-inositol dimannoside synthase: HB776_00525.
Menaquinone <=> Menaquinol. Menaquinone + H+ + NADH <=> Menaquinol + NAD+ (R02964, EC 1.6.5.2). Catalysed by NAD(P)H dehydrogenase (quinone): wrbA (HB776_28285); NAD(P)H dehydrogenase (quinone): HB776_17620, HB776_24975.
4-Hydroxybenzoate <=> 3,4-Dihydroxybenzoate. 4-Hydroxybenzoate + Oxygen + NADPH + H+ <=> 3,4-Dihydroxybenzoate + NADP+ + H2O (R01298, EC 1.14.13.2). Catalysed by p-hydroxybenzoate 3-monooxygenase: pobA (HB776_16065).
2-Polyprenyl-6-methoxyphenol <=> 2-Polyprenyl-6-methoxy-1,4-benzoquinone. 2-Polyprenyl-6-methoxyphenol + Oxygen <=> 2-Polyprenyl-6-methoxy-1,4-benzoquinone + H2O (R08773, EC 1.14.13.-). Catalysed by 2-octaprenyl-6-methoxyphenol hydroxylase: HB776_07340, HB776_23975.
2-Polyprenyl-6-methoxy-1,4-benzoquinone <=> 2-Polyprenyl-3-methyl-6-methoxy-1,4-benzoquinone. 2-Polyprenyl-6-methoxy-1,4-benzoquinone + S-Adenosyl-L-methionine <=> 2-Polyprenyl-3-methyl-6-methoxy-1,4-benzoquinone + S-Adenosyl-L-homocysteine (R08774). Catalysed by demethylmenaquinone methyltransferase / 2-methoxy-6-polyprenyl-1,4-benzoquinol methylase: ubiE.
Links Ubiquinol and Ubiquinone. 2 Ubiquinol + Oxygen + 4 H+ <=> 2 Ubiquinone + 2 H2O + 4 H+ (R11325, EC 7.1.1.7). Catalysed by cytochrome bd ubiquinol oxidase subunit I: HB776_22560; cytochrome bd ubiquinol oxidase subunit II: cydB (HB776_02470), cydB (HB776_22565).
Links Ubiquinol and Ubiquinone. 2 Ubiquinol + Oxygen + 8 H+ <=> 2 Ubiquinone + 2 H2O + 8 H+ (R11335, EC 7.1.1.3). Catalysed by cytochrome o ubiquinol oxidase subunit II: cyoA (HB776_23225); cytochrome o ubiquinol oxidase subunit I: cyoB (HB776_23220).
meso-2,6-Diaminoheptanedioate <=> UDP-N-acetylmuramoyl-L-alanyl-gamma-D-glutamyl-meso-2,6-diaminopimelate. ATP + UDP-N-acetylmuramoyl-L-alanyl-D-glutamate + meso-2,6-Diaminoheptanedioate <=> ADP + Orthophosphate + UDP-N-acetylmuramoyl-L-alanyl-gamma-D-glutamyl-meso-2,6-diaminopimelate (R02788, EC 6.3.2.13). Catalysed by UDP-N-acetylmuramoyl-L-alanyl-D-glutamate--2,6-diaminopimelate ligase: HB776_02120.
UDP-N-acetylmuramoyl-L-alanyl-gamma-D-glutamyl-meso-2,6-diaminopimelate <=> UDP-N-acetylmuramoyl-L-alanyl-D-glutamyl-6-carboxy-L-lysyl-D-alanyl-D-alanine. ATP + UDP-N-acetylmuramoyl-L-alanyl-gamma-D-glutamyl-meso-2,6-diaminopimelate + D-Alanyl-D-alanine <=> ADP + Orthophosphate + UDP-N-acetylmuramoyl-L-alanyl-D-glutamyl-6-carboxy-L-lysyl-D-alanyl-D-alanine (R04617, EC 6.3.2.10). Catalysed by UDP-N-acetylmuramoyl-tripeptide--D-alanyl-D-alanine ligase: HB776_02125.
UDP-N-acetylmuramoyl-L-alanyl-D-glutamyl-6-carboxy-L-lysyl-D-alanyl-D-alanine <=> Undecaprenyl-diphospho-N-acetylmuramoyl-L-alanyl-D-glutamyl-meso-2,6-diaminopimeloyl-D-alanyl-D-alanine. UDP-N-acetylmuramoyl-L-alanyl-D-glutamyl-6-carboxy-L-lysyl-D-alanyl-D-alanine + di-trans,poly-cis-Undecaprenyl phosphate <=> UMP + Undecaprenyl-diphospho-N-acetylmuramoyl-L-alanyl-D-glutamyl-meso-2,6-diaminopimeloyl-D-alanyl-D-alanine (R05630, EC 2.7.8.13). Catalysed by phospho-N-acetylmuramoyl-pentapeptide-transferase: HB776_02130.
Undecaprenyl-diphospho-N-acetylmuramoyl-L-alanyl-D-glutamyl-meso-2,6-diaminopimeloyl-D-alanyl-D-alanine <=> Undecaprenyl-diphospho-N-acetylmuramoyl-(N-acetylglucosamine)-L-alanyl-D-glutamyl-meso-2,6-diaminopimeloyl-D-alanyl-D-alanine. Undecaprenyl-diphospho-N-acetylmuramoyl-L-alanyl-D-glutamyl-meso-2,6-diaminopimeloyl-D-alanyl-D-alanine + UDP-N-acetyl-alpha-D-glucosamine <=> Undecaprenyl-diphospho-N-acetylmuramoyl-(N-acetylglucosamine)-L-alanyl-D-glutamyl-meso-2,6-diaminopimeloyl-D-alanyl-D-alanine + UDP (R05032, EC 2.4.1.227). Catalysed by UDP-N-acetylglucosamine--N-acetylmuramyl-(pentapeptide) pyrophosphoryl-undecaprenol N-acetylglucosamine transferase: murG (HB776_02150).
UDP-glucose <=> D-Glucose 1-phosphate. UDP-glucose + H2O <=> UMP + D-Glucose 1-phosphate (R00287, EC 3.6.1.9). Catalysed by nucleoside triphosphate diphosphatase: mazG.
Sucrose <=> D-Glucose + D-Fructose. Sucrose + H2O <=> D-Fructose + D-Glucose (R00801, EC 3.2.1.20). Catalysed by alpha-glucosidase: HB776_19075.
UDP-glucose <=> alpha,alpha'-Trehalose 6-phosphate. UDP-glucose + alpha-D-Glucose 6-phosphate <=> UDP + alpha,alpha'-Trehalose 6-phosphate (R02737, EC 2.4.1.15). Catalysed by trehalose 6-phosphate synthase: HB776_22460.
alpha,alpha'-Trehalose 6-phosphate <=> alpha,alpha-Trehalose. alpha,alpha'-Trehalose 6-phosphate + H2O <=> alpha,alpha-Trehalose + Orthophosphate (R02778, EC 3.1.3.12). Catalysed by trehalose 6-phosphate phosphatase: otsB (HB776_22465).
Cellobiose <=> D-Glucose. Cellobiose + H2O <=> 2 D-Glucose (R00306, EC 3.2.1.21). Catalysed by beta-glucosidase: HB776_12140.
Cellodextrin <=> Cellobiose. Cellodextrin + (n-2) H2O <=> (n-2) D-Glucose + Cellobiose (R02887, EC 3.2.1.21). Catalysed by beta-glucosidase: HB776_12140.
beta-D-Glucoside <=> D-Glucose. beta-D-Glucoside + H2O <=> D-Glucose + ROH (R03527, EC 3.2.1.21). Catalysed by beta-glucosidase: HB776_12140.
D-Glucuronolactone <=> D-Glucarate. D-Glucuronolactone + NAD+ + 2 H2O <=> D-Glucarate + NADH + H+ (R02957, EC 1.2.1.3). Catalysed by aldehyde dehydrogenase (NAD+): HB776_00915, HB776_03865.
O-Succinyl-L-homoserine <=> L-Homocysteine. O-Succinyl-L-homoserine + Hydrogen sulfide <=> L-Homocysteine + Succinate (R01288, EC 2.5.1.-). Catalysed by O-succinylhomoserine sulfhydrylase: HB776_26250.
Indole-3-acetaldehyde <=> Indole-3-acetate. Indole-3-acetaldehyde + NAD+ + H2O <=> Indole-3-acetate + NADH + H+ (R02678, EC 1.2.1.3). Catalysed by aldehyde dehydrogenase (NAD+): HB776_00915, HB776_03865.
(Indol-3-yl)acetamide <=> Indole-3-acetate. (Indol-3-yl)acetamide + H2O <=> Indole-3-acetate + Ammonia (R03096, EC 3.5.1.4). Catalysed by amidase: HB776_01575, HB776_07445, HB776_07500, HB776_09770, HB776_17880, HB776_18095, HB776_18740, HB776_27860, HB776_28315.
(Indol-3-yl)acetamide <=> 3-Indoleacetonitrile. (Indol-3-yl)acetamide <=> 3-Indoleacetonitrile + H2O (R04020, EC 4.2.1.84). Catalysed by nitrile hydratase subunit alpha: nthA (HB776_07675); nitrile hydratase subunit beta: nthB (HB776_07680).
3-Indoleacetonitrile <=> Indole-3-acetate. 3-Indoleacetonitrile + 2 H2O <=> Indole-3-acetate + Ammonia (R03093, EC 3.5.5.1). Catalysed by nitrilase: HB776_25795.

This pathway is Metabolic pathways - Tardiphaga robiniae.
KEGG pathway trb01100
